One subsystem of 2420308.3 (emmamglass/Bacterial_Pathogens_GENRE_Database), a genome-scale metabolic model of Streptococcus sp. FDAARGOS_520: 71 reactions and 76 genes.
The model file names no subsystems; reactions are grouped by the subsystem or pathway that their identifiers have in BiGG, VMH, KEGG or MetaCyc, so a group may be only a fragment of its pathway.
Identifiers like sag:SAG0389 are KEGG genes, often of other species, which seem to stand in for this genome's matching genes.

reaction | equation | compartment | EC | gene rule | PMID
Deoxycytidine Triphosphate:Dna Deoxynucleotidyltransferase (Dna-Directed) | PPi => dCTP | cytosol | 2.7.7.7 | sag:SAG0389 or rrs:RoseRS_1899 or sag:SAG1750 or epo:Epro_0972 or rbar:AWN76_001780 or sag:SAG1911 or sag:SAG0787 or sag:SAG0939 or sag:SAG0002 or sag:SAG1574 or ote:Oter_4573 or sag:SAG0828 | -
dCTP:cytidine 5'-phosphotransferase | dCTP + Cytidine <=> CMP + H+ + dCDP | cytosol | 2.7.1.48 | sag:SAG0826 | -
2'-Deoxycytidine diphosphate:oxidized-thioredoxin 2'-oxidoreductase | CDP + trdrd <=> dCDP + H2O + trdox | cytosol | 1.17.4.1 | jpo:G7058_09485 or sag:SAG0818 or sag:SAG0819 or sag:SAG0420 or abi:Aboo_1160 or sag:SAG0418 | -
Cytidylate Kinase | ATP + H+ + dCMP <=> ADP + dCDP | cytosol | 2.7.4.14, 2.7.4.25 | sag:SAG1385 | -
dCTP:uridine 5'-phosphotransferase | Uridine + dCTP <=> H+ + UMP + dCDP | cytosol | 2.7.1.48 | sag:SAG0826 | -
Rxnqt-4150 | H2O + UMP => Phosphate + Uridine | cytosol | 3.1.3.5 | llm:llmg_0192 or sak:SAK_1364 or paee:R70331_06225 or blh:BaLi_c34950 or bih:BIP78_1623 | -
Cytidine Deaminase | Cytidine + H2O + H+ <=> Uridine + NH3 | cytosol | 3.5.4.5 | sag:SAG0953 or sagp:V193_04415 | -
Uridine:Phosphate Alpha-D-Ribosyltransferase | Phosphate + Uridine <=> Uracil + Ribose 1-phosphate | cytosol | 2.4.2.2, 2.4.2.3 | glo:Glov_2578 or spy:SPy_1869 | -
UMP diphosphorylase | Uracil + PRPP => UMP + PPi + H+ | cytosol | 2.4.2.9 | sag:SAG1586 or sag:SAG1364 | -
Ump Kinase | ATP + H+ + UMP <=> ADP + UDP | cytosol | 2.7.4.14, 2.7.4.22, 2.7.4.4 | sag:SAG1513 or sag:SAG1385 | -
ITP:uridine 5'-phosphotransferase | ITP + Uridine <=> IDP + H+ + UMP | cytosol | 2.7.1.48 | sag:SAG0826 | -
ITP:cytidine 5'-phosphotransferase | ITP + Cytidine <=> CMP + H+ + IDP | cytosol | 2.7.1.48 | sag:SAG0826 | -
dUTP:uridine 5'-phosphotransferase | Uridine + dUTP <=> H+ + UMP + dUDP | cytosol | 2.7.1.48 | sag:SAG0826 | -
dGTP:uridine 5'-phosphotransferase | dGTP + Uridine <=> H+ + UMP + dGDP | cytosol | 2.7.1.48 | sag:SAG0826 | -
GTP:uridine 5'-phosphotransferase | GTP + Uridine <=> GDP + H+ + UMP | cytosol | 2.7.1.48 | sag:SAG0826 | -
UTP:uridine 5'-phosphotransferase | UTP + Uridine <=> UDP + H+ + UMP | cytosol | 2.7.1.48 | sag:SAG0826 | -
dTTP:uridine 5'-phosphotransferase | Uridine + TTP <=> H+ + UMP + dTDP | cytosol | 2.7.1.48 | sag:SAG0826 | -
ATP:uridine 5'-phosphotransferase | ATP + Uridine <=> ADP + H+ + UMP | cytosol | 2.7.1.48 | sag:SAG0826 | -
dATP:uridine 5'-phosphotransferase | dATP + Uridine <=> H+ + UMP + dADP | cytosol | 2.7.1.48 | sag:SAG0826 | -
dATP:cytidine 5'-phosphotransferase | dATP + Cytidine <=> CMP + H+ + dADP | cytosol | 2.7.1.48 | sag:SAG0826 | -
dTTP:cytidine 5'-phosphotransferase | TTP + Cytidine <=> dTDP + CMP + H+ | cytosol | 2.7.1.48 | sag:SAG0826 | -
Thymidylate Kinase | ATP + H+ + dTMP <=> ADP + dTDP | cytosol | 2.7.4.12, 2.7.4.13, 2.7.4.9 | nhi:B1s21160_00095 or sag:SAG1575 | -
Dtdp Phosphotransferase | ATP + dTDP <=> ADP + TTP | cytosol | 2.7.4.6 | sag:SAG0905 | -
dGTP:cytidine 5'-phosphotransferase | dGTP + Cytidine <=> CMP + H+ + dGDP | cytosol | 2.7.1.48 | sag:SAG0826 | -
2'-Deoxyuridine 5'-diphosphate:oxidized-thioredoxin | UDP + trdrd <=> dUDP + trdox + H2O | cytosol | 1.17.4.1 | jpo:G7058_09485 or sag:SAG0818 or sag:SAG0819 or sag:SAG0420 or abi:Aboo_1160 or sag:SAG0418 | -
dUTP:cytidine 5'-phosphotransferase | dUTP + Cytidine <=> CMP + H+ + dUDP | cytosol | 2.7.1.48 | sag:SAG0826 | -
ATP:dUMP phosphotransferase | ATP + H+ + dUMP <=> ADP + dUDP | cytosol | 2.7.4.4, 2.7.4.9 | nhi:B1s21160_00095 or sag:SAG1575 | -
Dudp Phosphotransferase | ATP + dUDP <=> ADP + dUTP | cytosol | 2.7.4.6 | sag:SAG0905 | -
Dutp Pyrophosphatase | dUTP + H2O => PPi + 2 H+ + dUMP | cytosol | 3.6.1.19, 3.6.1.23 | aaxa:NCTC10138_00612 or sag:SAG0109 or sag:SAG1599 or ntr:B0W44_04475 | -
5'-Nucleotidase (Dump) | dUMP + H2O => Phosphate + Deoxyuridine | cytosol | 3.1.3.5 | llm:llmg_0192 or sak:SAK_1364 or paee:R70331_06225 or blh:BaLi_c34950 or bih:BIP78_1623 | -
Deoxycytidine aminohydrolase | Deoxycytidine + H2O + H+ <=> Deoxyuridine + NH3 | cytosol | 3.5.4.14, 3.5.4.5 | sag:SAG0953 or sagp:V193_04415 | -
deoxyuridine:orthophosphate 2-deoxy-D-ribosyltransferase | Phosphate + Deoxyuridine <=> deoxyribose-1-phosphate + Uracil | cytosol | 2.4.2.1, 2.4.2.23, 2.4.2.3 | glo:Glov_2578 or sag:SAG1180 or spy:SPy_1869 or sag:SAG1178 | -
ATP:deoxyuridine 5'-phosphotransferase | ATP + Deoxyuridine <=> ADP + H+ + dUMP | cytosol | 2.7.1.21 | sagm:BSA_11480 | -
Dcmp Aminohydrolase | H2O + H+ + dCMP <=> NH3 + dUMP | cytosol | 3.5.4.12 | sag:SAG1704 | -
5,10-Methylenetetrahydrofolate:dUMP C-methyltransferase | 5-10-Methylenetetrahydrofolate + dUMP => dTMP + Dihydrofolate | cytosol | 2.1.1.45 | sag:SAG1315 | -
5'-nucleotidase (dTMP) | dTMP + H2O => Thymidine + Phosphate | cytosol | 3.1.3.35, 3.1.3.5 | llm:llmg_0192 or sak:SAK_1364 or paee:R70331_06225 or blh:BaLi_c34950 or bih:BIP78_1623 | -
ATP:thymidine 5'-phosphotransferase | Thymidine + ATP <=> dTMP + ADP + H+ | cytosol | 2.7.1.21 | sagm:BSA_11480 | -
2'-Deoxyuridine 5'-Triphosphate:Oxydized-Thioredoxin 2'-Oxidoreductase | UTP + trdrd <=> H2O + dUTP + trdox | cytosol | 1.17.4.2 | cst:CLOST_2257 | -
Thioredoxin Reductase (Nadph) | NADPH + H+ + trdox <=> NADP + trdrd | cytosol | 1.6.4.5, 1.8.1.9 | mkn:MKAN_27165 or taci:TDSAC_0959 or bprc:D521_1445 or mcl:MCCL_1130 or sag:SAG0294 or mhad:B586_16720 | -
2'-Deoxyuridine 5'-Triphosphate:Oxydized-Thioredoxin 2'-Oxidoreductase | CTP + trdrd <=> H2O + dCTP + trdox | cytosol | 1.17.4.2 | cst:CLOST_2257 | -
Dcdp Phosphotransferase | ATP + dCDP <=> ADP + dCTP | cytosol | 2.7.4.6 | sag:SAG0905 | -
Deoxythymidine Triphosphate:Dna Deoxynucleotidyltransferase (Dna-Directed) | PPi => TTP | cytosol | 2.7.7.7 | sag:SAG0389 or rrs:RoseRS_1899 or sag:SAG1750 or epo:Epro_0972 or rbar:AWN76_001780 or sag:SAG1911 or sag:SAG0787 or sag:SAG0939 or sag:SAG0002 or sag:SAG1574 or ote:Oter_4573 or sag:SAG0828 | -
Polyribonucleotide:Phosphate Uridylyltransferase | Phosphate => UDP | cytosol | 2.7.7.8 | sak:SAK_0266 or cso:CLS_37830 or sdq:SDSE167_0266 | -
Polyribonucleotide:Phosphate Cytidylyltransferase | Phosphate => CDP | cytosol | 2.7.7.8 | sak:SAK_0266 or cso:CLS_37830 or sdq:SDSE167_0266 | -
Cytidylate Kinase | ATP + CMP + H+ <=> ADP + CDP | cytosol | 2.7.4.14, 2.7.4.25 | sag:SAG1385 | -
ATP:CDP phosphotransferase | ATP + CDP <=> ADP + CTP | cytosol | 2.7.4.6 | sag:SAG0905 | -
ODCase | Orotidylic acid + H+ => CO2 + UMP | cytosol | 4.1.1.23 | san:pyrF | -
UTP:RNA uridylyltransferase | PPi => UTP | cytosol | 2.7.7.48, 2.7.7.52, 2.7.7.6 | sags:SaSA20_0104 or sag:SAG0161 or sag:SAG0160 or coo:CCU_27490 or sag:SAG0314 or sag:SAG0084 | -
CTP synthase | H2O + ATP + L-Glutamine + UTP => ADP + Phosphate + L-Glutamate + CTP + 2 H+ | cytosol | 6.3.4.2 | sag:SAG0107 | -
Utp:Ammonia Ligase (Adp-Forming) | ATP + NH3 + UTP => ADP + Phosphate + CTP + 2 H+ | cytosol | 6.3.4.2 | sag:SAG0107 | -
UTP:cytidine 5'-phosphotransferase | UTP + Cytidine <=> UDP + CMP + H+ | cytosol | 2.7.1.48 | sag:SAG0826 | -
ATP:UDP phosphotransferase | ATP + UDP <=> ADP + UTP | cytosol | 2.7.4.6 | sag:SAG0905 | -
Ctp:Rna Cytidylyltransferase (Dna-Directed) | PPi => CTP | cytosol | 2.7.7.48, 2.7.7.6 | sags:SaSA20_0104 or sag:SAG0161 or sag:SAG0160 or coo:CCU_27490 or sag:SAG0314 or sag:SAG0084 | -
5'-Nucleotidase (Dcmp) | dCMP + H2O => Phosphate + Deoxycytidine | cytosol | 3.1.3.-, 3.1.3.5 | llm:llmg_0192 or sak:SAK_1364 or paee:R70331_06225 or blh:BaLi_c34950 or bih:BIP78_1623 | -
Cytidine-5'-Monophosphate Phosphohydrolase | CMP + H2O => Phosphate + Cytidine | cytosol | 3.1.3.5, 3.1.3.91 | llm:llmg_0192 or sak:SAK_1364 or paee:R70331_06225 or blh:BaLi_c34950 or bih:BIP78_1623 | -
ATP:cytidine 5'-phosphotransferase | ATP + Cytidine <=> ADP + CMP + H+ | cytosol | 2.7.1.-, 2.7.1.213, 2.7.1.48 | sag:SAG0826 | -
GTP:cytidine 5'-phosphotransferase | GTP + Cytidine <=> GDP + CMP + H+ | cytosol | 2.7.1.-, 2.7.1.48 | sag:SAG0826 | -
CARBPSYN-RXN | H2O + 2 ATP + L-Glutamine + H2CO3 => 2 ADP + Phosphate + L-Glutamate + 2 H+ + Carbamoylphosphate | cytosol | 6.3.5.5 | haxi:HAALTHF_04080n or sag:SAG1362 or sag:SAG1043 or sag:SAG1042 or sag:SAG1363 | -
ASPCARBTRANS-RXN | L-Aspartate + Carbamoylphosphate => N-Carbamoyl-L-aspartate + Phosphate + H+ | cytosol | 2.1.3.2 | sag:SAG1044 or smag:AN936_04810 | -
Dihydroorotase | H+ + N-Carbamoyl-L-aspartate <=> H2O + S-Dihydroorotate | cytosol | 3.5.2.3 | sag:SAG1045 | -
(S)-Dihydroorotate:Nad+ Oxidoreductase | S-Dihydroorotate + NAD <=> Orotate + NADH + H+ | cytosol | 1.3.1.14, 1.3.3.2 | bbev:BBEV_1890 | -
OPRT | PPi + H+ + Orotidylic acid <=> PRPP + Orotate | cytosol | 2.4.2.10 | sag:SAG1046 | -
Dihydroorotate Dehydrogenase (Ambiguous) | O2 + S-Dihydroorotate => H2O2 + Orotate | cytosol | 1.3.3.1, 1.3.98.1 | sag:SAG0507 | -
3-Hydroxypropionate:Nadp+ Oxidoreductase | Hydracrylic acid + NADP <=> 3-Oxopropanoate + NADPH + H+ | cytosol | 1.1.1.-, 1.1.1.298 | sagm:BSA_11600 | -
2',3'-Cyclic UMP 3'-nucleotidohydrolase | 2',3'-Cyclic UMP + H2O <=> 3'-UMP + H+ | cytosol | 3.1.4.16 | sag:SAG1941 | -
3'-nucleotidase (3'-UMP) | H2O + 3'-UMP => Phosphate + Uridine | cytosol | 3.1.3.6 | sag:SAG1941 | -
2',3'-Cyclic CMP 3'-nucleotidohydrolase | 2',3'-Cyclic CMP + H2O <=> 3'-CMP + H+ | cytosol | 3.1.4.16 | sag:SAG1941 | -
3'-nucleotidase (3'-cMP) | H2O + 3'-CMP => Phosphate + Cytidine | cytosol | 3.1.3.6 | sag:SAG1941 | -
(Z)-3-ureidoacrylate-peracid amidohydrolase | (2Z)-3-(carbamoylamino)prop-2-eneperoxoic acid + H2O <=> (2Z)-3-aminoprop-2-eneperoxoic acid + H+ + Carbamate | cytosol | 3.5.1.-, 3.5.1.110 | nfn:NFRAN_0219 | -
Ureidoacrylate Amidohydrolase | (2Z)-3-(carbamoylamino)prop-2-enoate + H2O => (2Z)-3-aminoprop-2-enoate + H+ + Carbamate | cytosol | 3.5.1.110 | nfn:NFRAN_0219 | -
Atp:2'-Deoxy-5-Hydroxymethylcytidine-5'-Diphosphate Phosphotransferase | 2'-Deoxy-5-hydroxymethylcytidine-5'-diphosphate + ATP <=> 2'-Deoxy-5-hydroxymethylcytidine-5'-triphosphate + ADP | cytosol | 2.7.4.6 | sag:SAG0905 | -

Genes: sag:SAG0389, rrs:RoseRS_1899, sag:SAG1750, epo:Epro_0972, rbar:AWN76_001780, sag:SAG1911, sag:SAG0787, sag:SAG0939, sag:SAG0002, sag:SAG1574, ote:Oter_4573, sag:SAG0828, sag:SAG1586, sag:SAG1364, jpo:G7058_09485, sag:SAG0818, sag:SAG0819, sag:SAG0420, abi:Aboo_1160, sag:SAG0418, mkn:MKAN_27165, taci:TDSAC_0959, bprc:D521_1445, mcl:MCCL_1130, sag:SAG0294, mhad:B586_16720, sak:SAK_0266, cso:CLS_37830, sdq:SDSE167_0266, san:pyrF, sag:SAG0953, sagp:V193_04415, sags:SaSA20_0104, sag:SAG0161, sag:SAG0160, coo:CCU_27490, sag:SAG0314, sag:SAG0084, llm:llmg_0192, sak:SAK_1364, paee:R70331_06225, blh:BaLi_c34950, bih:BIP78_1623, aaxa:NCTC10138_00612, sag:SAG0109, sag:SAG1599, ntr:B0W44_04475, sag:SAG1513, sag:SAG1385, glo:Glov_2578, sag:SAG1180, spy:SPy_1869, sag:SAG1178, bbev:BBEV_1890, sag:SAG1704, sag:SAG1044, smag:AN936_04810, haxi:HAALTHF_04080n, sag:SAG1362, sag:SAG1043, sag:SAG1042, sag:SAG1363, sagm:BSA_11600, sag:SAG0107, sag:SAG1315, sag:SAG0826, sag:SAG1941, nfn:NFRAN_0219, sagm:BSA_11480, nhi:B1s21160_00095, sag:SAG1575, cst:CLOST_2257, sag:SAG0507, sag:SAG1045, sag:SAG0905, sag:SAG1046

Subsystem: Pyrimidine metabolism